DBVPG1788 (cdanielmachado/yeast_36_strains): Pantothenate and CoA biosynthesis
Organism: Saccharomyces cerevisiae S288C
10 reactions and 7 genes.
The model file names no subsystems; reactions are grouped by the subsystem or pathway that their identifiers have in BiGG, VMH, KEGG or MetaCyc, so a group may be only a fragment of its pathway.

1. Acyl carrier protein synthase  mitochondrial, EC 3, 3.6.1.-
   CoA + H2O -> 2 H+ + Pantetheine 4'-phosphate + Adenosine 3',5'-bisphosphate  (mitochondria)
   Genes: PPT2 [YPL148C]

2. Panthetheine phosphate adenylyltransferase, EC 2.7.7.3
   ATP + H+ + Pantetheine 4'-phosphate -> Dephospho-CoA + Diphosphate  (mitochondria)

3. Dephospho CoA kinase  mitochondrial, EC 2.7.1.24
   ATP + Dephospho-CoA -> ADP + CoA + H+  (mitochondria)

4. Biotin synthase, EC 2.8.1.6
   Dethiobiotin + Sulfur <-> Biotin + 2 H+  (cytosol)
   Genes: BIO2 [YGR286C]

5. CoA hydrolase  peroxisomal, EC 3, 3.6.1.-
   CoA + H2O -> 2 H+ + Pantetheine 4'-phosphate + Adenosine 3',5'-bisphosphate  (peroxisome/glyoxysome)
   Genes: PCD1 [YLR151C]

6. 2 dehydropantoate 2 reductase  mitochondrial, EC 1.1.1.169
   2-Dehydropantoate + H+ + NADPH -> NADP+ + (R)-Pantoate  (mitochondria)
   Genes: ILV5 [YLR355C] Closed in the default model.

7. Poylamine oxidase, EC 1.5.3.16
   N1 Acetylspermine + H2O + O2 -> N1-Acetylspermidine + 3 Aminopropanal + Hydrogen peroxide  (cytosol)
   Genes: FMS1 [YMR020W]

8. Polyamine oxidase
   N1-Acetylspermidine + H2O + O2 -> 3 Aminopropanal + N Acetylputrescine + Hydrogen peroxide  (cytosol)
   Genes: FMS1 [YMR020W]

9. Aldehyde dehydrogenase  3 aminopropanal  NAD, EC 1.2.1, 1.2.1.19, 1.2.1.3
   3 Aminopropanal + H2O + NAD+ -> Beta-Alanine + 2 H+ + NADH  (cytosol)
   Genes: ALD2 [YMR170C] or ALD3 [YMR169C]

10. Poylamine oxidase, EC 1.5.3.16, 1.5.3.17
   H2O + O2 + Spermine -> 3 Aminopropanal + Hydrogen peroxide + Spermidine  (cytosol)
   Genes: FMS1 [YMR020W]

Genes: PPT2, ALD2, ALD3, BIO2, PCD1, ILV5, FMS1